Biosynthesis of cofactors - Corynebacterium casei
KEGG pathway ccg01240
Organism: Corynebacterium casei (Prokaryotes > Bacteria > Actinomycetota > Corynebacterium)
The steps and any description are KEGG's general ones. This genome's genes are matched to them by orthology.
Class: Pathway map

Heme biosynthesis, bacteria, glutamyl-tRNA => coproporphyrin III => heme (module M00926, complete in this genome)
1) L-Glutamyl-tRNA(Glu) => (S)-4-Amino-5-oxopentanoate. L-Glutamyl-tRNA(Glu) + NADPH + H+ <=> (S)-4-Amino-5-oxopentanoate + tRNA(Glu) + NADP+ (R04109, EC 1.2.1.70). Catalysed by glutamyl-tRNA reductase: hemA (CCASEI_02315).
2) (S)-4-Amino-5-oxopentanoate => 5-Aminolevulinate. 5-Aminolevulinate <=> (S)-4-Amino-5-oxopentanoate (R02272, EC 5.4.3.8). Catalysed by glutamate-1-semialdehyde 2,1-aminomutase: CCASEI_02370.
3) 5-Aminolevulinate => Porphobilinogen. 2 5-Aminolevulinate <=> Porphobilinogen + 2 H2O (R00036, EC 4.2.1.24). Catalysed by porphobilinogen synthase: CCASEI_02330.
4) Porphobilinogen => Hydroxymethylbilane. 4 Porphobilinogen + H2O <=> Hydroxymethylbilane + 4 Ammonia (R00084, EC 2.5.1.61). Catalysed by hydroxymethylbilane synthase: hemC (CCASEI_02320).
5) Hydroxymethylbilane => Uroporphyrinogen III. Hydroxymethylbilane <=> Uroporphyrinogen III + H2O (R03165, EC 4.2.1.75). Catalysed by uroporphyrinogen III methyltransferase / synthase: CCASEI_02325.
6) Uroporphyrinogen III => Coproporphyrinogen III. Uroporphyrinogen III <=> Coproporphyrinogen III + 4 CO2 (R03197, EC 4.1.1.37). Catalysed by uroporphyrinogen decarboxylase: hemE (CCASEI_02345).
7) Coproporphyrinogen III => Coproporphyrin III. Coproporphyrinogen III + 3 Oxygen <=> Coproporphyrin III + 3 Hydrogen peroxide (R04178, EC 1.3.3.15). Catalysed by protoporphyrinogen/coproporphyrinogen III oxidase: CCASEI_02350, CCASEI_09250.
8) Coproporphyrin III => Fe-coproporphyrin III. Fe-coproporphyrin III + 2 H+ <=> Coproporphyrin III + Fe2+ (R11329, EC 4.99.1.9). Catalysed by protoporphyrin/coproporphyrin ferrochelatase: hemH (CCASEI_07325).
9) Fe-coproporphyrin III => Heme. Fe-coproporphyrin III + 2 Hydrogen peroxide <=> Heme + 2 CO2 + 4 H2O (R11522, EC 1.3.98.5). Catalysed by hydrogen peroxide-dependent heme synthase: CCASEI_06660.

NAD biosynthesis, aspartate => quinolinate => NAD (module M00115, complete in this genome)
1) L-Aspartate => Iminoaspartate. L-Aspartate + Oxygen <=> Iminoaspartate + Hydrogen peroxide (R00481, EC 1.4.3.16). Catalysed by L-aspartate oxidase: CCASEI_13375. Alternatively: L-Aspartate + NAD+ <=> Iminoaspartate + NADH + H+ (R07410, EC 1.4.1.21). Catalysed by aspartate dehydrogenase: CCASEI_09430. Alternatively: L-Aspartate + NADP+ <=> Iminoaspartate + NADPH + H+ (R07407, EC 1.4.1.21). Catalysed by aspartate dehydrogenase: CCASEI_09430.
2) Iminoaspartate => Quinolinate. Quinolinate + 2 H2O + Orthophosphate <=> Iminoaspartate + Glycerone phosphate (R04292, EC 2.5.1.72). Catalysed by quinolinate synthase: CCASEI_13380.
3) Quinolinate => Nicotinate D-ribonucleotide. Nicotinate D-ribonucleotide + Diphosphate + CO2 <=> Quinolinate + 5-Phospho-alpha-D-ribose 1-diphosphate (R03348, EC 2.4.2.19). Catalysed by nicotinate-nucleotide pyrophosphorylase (carboxylating): CCASEI_13370.
4) Nicotinate D-ribonucleotide => Deamino-NAD+. ATP + Nicotinate D-ribonucleotide <=> Diphosphate + Deamino-NAD+ (R03005, EC 2.7.7.18). Catalysed by nicotinate-nucleotide adenylyltransferase: CCASEI_04285.
5) Deamino-NAD+ => NAD+. ATP + Deamino-NAD+ + Ammonia <=> AMP + Diphosphate + NAD+ (R00189, EC 6.3.1.5). Catalysed by NAD+ synthase: nadE (CCASEI_11910).

Pyrimidine ribonucleotide biosynthesis, UMP => UDP/UTP,CDP/CTP (module M00052, complete in this genome)
1) UMP <=> UDP. ATP + UMP <=> ADP + UDP (R00158, EC 2.7.4.22). Catalysed by uridylate kinase: pyrH (CCASEI_06040).
2) UDP <=> UTP. ATP + UDP <=> ADP + UTP (R00156, EC 2.7.4.6). Catalysed by nucleoside-diphosphate kinase: ndk (CCASEI_10985).
3) UTP => CTP. ATP + UTP + Ammonia <=> ADP + Orthophosphate + CTP (R00571, EC 6.3.4.2). Catalysed by CTP synthase: pyrG (CCASEI_04865). Alternatively: ATP + UTP + L-Glutamine + H2O <=> ADP + Orthophosphate + CTP + L-Glutamate (R00573, EC 6.3.4.2). Catalysed by CTP synthase: pyrG.
4) CTP <=> CDP. ATP + CDP <=> ADP + CTP (R00570, EC 2.7.4.6). Catalysed by nucleoside-diphosphate kinase: ndk.

Coenzyme A biosynthesis, pantothenate => CoA (module M00120, complete in this genome)
1) Pantothenate => D-4'-Phosphopantothenate. ATP + Pantothenate <=> ADP + D-4'-Phosphopantothenate (R03018, EC 2.7.1.33). Catalysed by type I pantothenate kinase: CCASEI_09595.
2) D-4'-Phosphopantothenate => (R)-4'-Phosphopantothenoyl-L-cysteine. CTP + D-4'-Phosphopantothenate + L-Cysteine <=> CMP + Diphosphate + (R)-4'-Phosphopantothenoyl-L-cysteine (R04231, EC 6.3.2.5). Catalysed by phosphopantothenoylcysteine decarboxylase / phosphopantothenate---cysteine ligase: CCASEI_07585.
3) (R)-4'-Phosphopantothenoyl-L-cysteine => Pantetheine 4'-phosphate. (R)-4'-Phosphopantothenoyl-L-cysteine <=> Pantetheine 4'-phosphate + CO2 (R03269, EC 4.1.1.36). Catalysed by phosphopantothenoylcysteine decarboxylase / phosphopantothenate---cysteine ligase: CCASEI_07585.
4) Pantetheine 4'-phosphate => Dephospho-CoA. ATP + Pantetheine 4'-phosphate <=> Diphosphate + Dephospho-CoA (R03035, EC 2.7.7.3). Catalysed by pantetheine-phosphate adenylyltransferase: coaD (CCASEI_07990).
5) Dephospho-CoA => CoA. ATP + Dephospho-CoA <=> ADP + CoA (R00130, EC 2.7.1.24). Catalysed by dephospho-CoA kinase: coaE (CCASEI_07915).

Adenine ribonucleotide biosynthesis, IMP => ADP,ATP (module M00049, complete in this genome)
1) IMP => N6-(1,2-Dicarboxyethyl)-AMP. GTP + IMP + L-Aspartate <=> GDP + Orthophosphate + N6-(1,2-Dicarboxyethyl)-AMP (R01135, EC 6.3.4.4). Catalysed by adenylosuccinate synthase: CCASEI_12800.
2) N6-(1,2-Dicarboxyethyl)-AMP => AMP. N6-(1,2-Dicarboxyethyl)-AMP <=> Fumarate + AMP (R01083, EC 4.3.2.2). Catalysed by adenylosuccinate lyase: CCASEI_12285.
3) AMP => ADP. ATP + AMP <=> 2 ADP (R00127, EC 2.7.4.3). Catalysed by adenylate kinase: adk (CCASEI_02930).
4) ADP => ATP. ATP + NDP <=> ADP + Nucleoside triphosphate (R00331, EC 2.7.4.6). Catalysed by nucleoside-diphosphate kinase: ndk.

C1-unit interconversion, prokaryotes (module M00140, complete in this genome)
1) Tetrahydrofolate => 5,10-Methylenetetrahydrofolate. 5,10-Methylenetetrahydrofolate + Glycine + H2O <=> Tetrahydrofolate + L-Serine (R00945, EC 2.1.2.1). Catalysed by glycine hydroxymethyltransferase: CCASEI_09590.
2) 5,10-Methylenetetrahydrofolate <=> 5,10-Methenyltetrahydrofolate. 5,10-Methylenetetrahydrofolate + NADP+ <=> 5,10-Methenyltetrahydrofolate + NADPH (R01220, EC 1.5.1.5). Catalysed by methylenetetrahydrofolate dehydrogenase (NADP+) / methenyltetrahydrofolate cyclohydrolase: CCASEI_03300.
3) 5,10-Methenyltetrahydrofolate <=> 10-Formyltetrahydrofolate. 5,10-Methenyltetrahydrofolate + H2O <=> 10-Formyltetrahydrofolate + H+ (R01655, EC 3.5.4.9). Catalysed by methylenetetrahydrofolate dehydrogenase (NADP+) / methenyltetrahydrofolate cyclohydrolase: CCASEI_03300.
4) 10-Formyltetrahydrofolate => Tetrahydrofolate. Tetrahydrofolate + Formate + ATP <=> ADP + Orthophosphate + 10-Formyltetrahydrofolate (R00943, EC 6.3.4.3). Catalysed by formate--tetrahydrofolate ligase: CCASEI_07245.

Lipoic acid biosynthesis, plants and bacteria, octanoyl-ACP => dihydrolipoyl-E2/H (module M00881, complete in this genome)
1) Octanoyl-[acp] => [Lipoyl-carrier protein E2]-N6-octanoyl-L-lysine. Octanoyl-[acp] + Lipoyl-carrier protein E2 <=> [Lipoyl-carrier protein E2]-N6-octanoyl-L-lysine + Acyl-carrier protein (R12427, EC 2.3.1.181). Catalysed by lipoyl(octanoyl) transferase: CCASEI_05290.
2) [Lipoyl-carrier protein E2]-N6-octanoyl-L-lysine => Enzyme N6-(dihydrolipoyl)lysine. [Lipoyl-carrier protein E2]-N6-octanoyl-L-lysine + [Fe-S] cluster scaffold protein carrying a [4Fe-4S]2+ cluster + 2 S-Adenosyl-L-methionine + 2 Reduced [2Fe-2S] ferredoxin + 8 H+ <=> Enzyme N6-(dihydrolipoyl)lysine + [Fe-S] cluster scaffold protein + 2 Hydrogen sulfide + 4 Fe2+ + 2 L-Methionine + 2 5'-Deoxyadenosine + 2 Oxidized [2Fe-2S] ferredoxin (R12423, EC 2.8.1.8). Catalysed by lipoyl synthase: CCASEI_05285.
3) From the substrate of step 1: Octanoyl-[acp] => [Glycine cleavage system H]-N6-octanoyl-L-lysine. Octanoyl-[acp] + Glycine cleavage system H <=> [Glycine cleavage system H]-N6-octanoyl-L-lysine + Acyl-carrier protein (R12428, EC 2.3.1.181). Catalysed by lipoyl(octanoyl) transferase: CCASEI_05290.
4) [Glycine cleavage system H]-N6-octanoyl-L-lysine => Dihydrolipoylprotein. [Glycine cleavage system H]-N6-octanoyl-L-lysine + [Fe-S] cluster scaffold protein carrying a [4Fe-4S]2+ cluster + 2 S-Adenosyl-L-methionine + 2 Reduced [2Fe-2S] ferredoxin + 8 H+ <=> Dihydrolipoylprotein + [Fe-S] cluster scaffold protein + 2 Hydrogen sulfide + 4 Fe2+ + 2 L-Methionine + 2 5'-Deoxyadenosine + 2 Oxidized [2Fe-2S] ferredoxin (R12424, EC 2.8.1.8). Catalysed by lipoyl synthase: CCASEI_05285.

Heme biosynthesis, plants and bacteria, glutamate => heme (module M00121, partly present)
1) L-Glutamate => L-Glutamyl-tRNA(Glu). tRNA(Glu) + L-Glutamate + ATP <=> L-Glutamyl-tRNA(Glu) + Diphosphate + AMP (R05578, EC 6.1.1.17). Catalysed by glutamyl-tRNA synthetase: CCASEI_01745, gltX (CCASEI_08275).
2) L-Glutamyl-tRNA(Glu) => (S)-4-Amino-5-oxopentanoate. Reaction R04109 (hemA), as in step 1 of module M00926.
3) (S)-4-Amino-5-oxopentanoate => 5-Aminolevulinate. Reaction R02272 (CCASEI_02370), as in step 2 of module M00926.
4) 5-Aminolevulinate => Porphobilinogen. Reaction R00036 (CCASEI_02330), as in step 3 of module M00926.
5) Porphobilinogen => Hydroxymethylbilane. Reaction R00084 (hemC), as in step 4 of module M00926.
6) Hydroxymethylbilane => Uroporphyrinogen III. Reaction R03165 (CCASEI_02325), as in step 5 of module M00926.
7) Uroporphyrinogen III => Coproporphyrinogen III. Reaction R03197 (hemE), as in step 6 of module M00926.
8) Coproporphyrinogen III => Protoporphyrinogen IX. Reaction R03220 or R06895. No gene is listed for this step.
9) Protoporphyrinogen IX => Protoporphyrin. Protoporphyrinogen IX + 3 Oxygen <=> Protoporphyrin + 3 Hydrogen peroxide (R03222, EC 1.3.3.4). Catalysed by protoporphyrinogen/coproporphyrinogen III oxidase: CCASEI_02350, CCASEI_09250.
10) Protoporphyrin => Heme. Protoporphyrin + Fe2+ <=> Heme + 2 H+ (R00310, EC 4.98.1.1). Catalysed by protoporphyrin/coproporphyrin ferrochelatase: hemH.

Riboflavin biosynthesis, plants and bacteria, GTP => riboflavin/FMN/FAD (module M00125, partly present)
1) GTP => 2,5-Diamino-6-(5-phospho-D-ribosylamino)pyrimidin-4(3H)-one. GTP + 4 H2O <=> Formate + 2,5-Diamino-6-(5-phospho-D-ribosylamino)pyrimidin-4(3H)-one + 2 Orthophosphate (R00425, EC 3.5.4.25). Catalysed by 3,4-dihydroxy 2-butanone 4-phosphate synthase / GTP cyclohydrolase II: CCASEI_07540.
2) 2,5-Diamino-6-(5-phospho-D-ribosylamino)pyrimidin-4(3H)-one => 5-Amino-6-(5'-phosphoribosylamino)uracil. 2,5-Diamino-6-(5-phospho-D-ribosylamino)pyrimidin-4(3H)-one + H2O <=> 5-Amino-6-(5'-phosphoribosylamino)uracil + Ammonia (R03459, EC 3.5.4.26). Catalysed by diaminohydroxyphosphoribosylaminopyrimidine deaminase / 5-amino-6-(5-phosphoribosylamino)uracil reductase: CCASEI_07550.
3) 5-Amino-6-(5'-phosphoribosylamino)uracil => 5-Amino-6-(5'-phospho-D-ribitylamino)uracil. 5-Amino-6-(5'-phospho-D-ribitylamino)uracil + NADP+ <=> 5-Amino-6-(5'-phosphoribosylamino)uracil + NADPH + H+ (R03458, EC 1.1.1.193). Catalysed by diaminohydroxyphosphoribosylaminopyrimidine deaminase / 5-amino-6-(5-phosphoribosylamino)uracil reductase: CCASEI_07550.
4) 5-Amino-6-(5'-phospho-D-ribitylamino)uracil => 5-Amino-6-(1-D-ribitylamino)uracil. Reaction R07280. No gene is listed for this step.
5) New starting compound: D-Ribulose 5-phosphate => L-3,4-Dihydroxybutan-2-one 4-phosphate. D-Ribulose 5-phosphate <=> L-3,4-Dihydroxybutan-2-one 4-phosphate + Formate (R07281, EC 4.1.99.12). Catalysed by 3,4-dihydroxy 2-butanone 4-phosphate synthase / GTP cyclohydrolase II: CCASEI_07540.
6) 5-Amino-6-(1-D-ribitylamino)uracil + L-3,4-Dihydroxybutan-2-one 4-phosphate => 6,7-Dimethyl-8-(D-ribityl)lumazine. 5-Amino-6-(1-D-ribitylamino)uracil + L-3,4-Dihydroxybutan-2-one 4-phosphate <=> 6,7-Dimethyl-8-(D-ribityl)lumazine + 2 H2O + Orthophosphate (R04457, EC 2.5.1.78). Catalysed by 6,7-dimethyl-8-ribityllumazine synthase: ribH (CCASEI_07535).
7) 6,7-Dimethyl-8-(D-ribityl)lumazine => Riboflavin. 2 6,7-Dimethyl-8-(D-ribityl)lumazine <=> Riboflavin + 5-Amino-6-(1-D-ribitylamino)uracil (R00066, EC 2.5.1.9). Catalysed by riboflavin synthase: CCASEI_07545.
8) Riboflavin => FMN. ATP + Riboflavin <=> ADP + FMN (R00549, EC 2.7.1.26). Catalysed by riboflavin kinase / FMN adenylyltransferase: CCASEI_06215.
9) FMN => FAD. ATP + FMN <=> Diphosphate + FAD (R00161, EC 2.7.7.2). Catalysed by riboflavin kinase / FMN adenylyltransferase: CCASEI_06215.

Menaquinone biosynthesis, chorismate (+ polyprenyl-PP) => menaquinol (module M00116, partly present)
1) Chorismate <=> Isochorismate. Reaction R01717. No gene is listed for this step.
2) Isochorismate => 2-Succinyl-5-enolpyruvyl-6-hydroxy-3-cyclohexene-1-carboxylate. Isochorismate + 2-Oxoglutarate <=> 2-Succinyl-5-enolpyruvyl-6-hydroxy-3-cyclohexene-1-carboxylate + CO2 (R08165, EC 2.2.1.9). Catalysed by 2-succinyl-5-enolpyruvyl-6-hydroxy-3-cyclohexene-1-carboxylate synthase: CCASEI_02545.
3) 2-Succinyl-5-enolpyruvyl-6-hydroxy-3-cyclohexene-1-carboxylate => (1R,6R)-6-Hydroxy-2-succinylcyclohexa-2,4-diene-1-carboxylate. Reaction R08166. No gene is listed for this step.
4) (1R,6R)-6-Hydroxy-2-succinylcyclohexa-2,4-diene-1-carboxylate => 2-Succinylbenzoate. 2-Succinylbenzoate + H2O <=> (1R,6R)-6-Hydroxy-2-succinylcyclohexa-2,4-diene-1-carboxylate (R04031, EC 4.2.1.113). Catalysed by o-succinylbenzoate synthase: CCASEI_02505.
5) 2-Succinylbenzoate => 2-Succinylbenzoyl-CoA. ATP + 2-Succinylbenzoate + CoA <=> AMP + Diphosphate + 2-Succinylbenzoyl-CoA (R04030, EC 6.2.1.26). Catalysed by o-succinylbenzoate---CoA ligase: CCASEI_02450.
6) 2-Succinylbenzoyl-CoA => 1,4-Dihydroxy-2-naphthoyl-CoA. 2-Succinylbenzoyl-CoA <=> 1,4-Dihydroxy-2-naphthoyl-CoA + H2O (R07263, EC 4.1.3.36). Catalysed by naphthoate synthase: CCASEI_02500.
7) 1,4-Dihydroxy-2-naphthoyl-CoA => 1,4-Dihydroxy-2-naphthoate. 1,4-Dihydroxy-2-naphthoyl-CoA + H2O <=> 1,4-Dihydroxy-2-naphthoate + CoA (R07262, EC 3.1.2.28). Catalysed by 1,4-dihydroxy-2-naphthoyl-CoA hydrolase: CCASEI_07100.
8) 1,4-Dihydroxy-2-naphthoate + all-trans-Polyprenyl diphosphate => Demethylmenaquinol. all-trans-Polyprenyl diphosphate + 1,4-Dihydroxy-2-naphthoate <=> Demethylmenaquinol + Diphosphate + CO2 (R10757, EC 2.5.1.74). Catalysed by 1,4-dihydroxy-2-naphthoate polyprenyltransferase: CCASEI_02425.
9) Demethylmenaquinol => Menaquinol. Demethylmenaquinol + S-Adenosyl-L-methionine <=> Menaquinol + S-Adenosyl-L-homocysteine (R09736, EC 2.1.1.163). Catalysed by demethylmenaquinone methyltransferase / 2-methoxy-6-polyprenyl-1,4-benzoquinol methylase: ubiE (CCASEI_02560).

Tetrahydrofolate biosynthesis, mediated by ribA and trpF, GTP => THF (module M00840, partly present)
1) GTP => 2,5-Diamino-6-(5-phospho-D-ribosylamino)pyrimidin-4(3H)-one. Reaction R00425 (CCASEI_07540), as in step 1 of module M00125.
2) 2,5-Diamino-6-(5-phospho-D-ribosylamino)pyrimidin-4(3H)-one => Dihydroneopterin phosphate. Reaction R11072. No gene is listed for this step.
3) Dihydroneopterin phosphate => 7,8-Dihydroneopterin. Reaction R04621. No gene is listed for this step.
4) 7,8-Dihydroneopterin => 6-(Hydroxymethyl)-7,8-dihydropterin. 7,8-Dihydroneopterin <=> Glycolaldehyde + 6-(Hydroxymethyl)-7,8-dihydropterin (R03504, EC 4.1.2.25). Catalysed by 7,8-dihydroneopterin aldolase/epimerase/oxygenase: CCASEI_12575.
5) 6-(Hydroxymethyl)-7,8-dihydropterin => 6-Hydroxymethyl-7,8-dihydropterin diphosphate. ATP + 6-(Hydroxymethyl)-7,8-dihydropterin <=> AMP + 6-Hydroxymethyl-7,8-dihydropterin diphosphate (R03503, EC 2.7.6.3). Catalysed by 2-amino-4-hydroxy-6-hydroxymethyldihydropteridine diphosphokinase: CCASEI_12570.
6) From the product of step 4: 6-(Hydroxymethyl)-7,8-dihydropterin => Dihydropteroate. 6-(Hydroxymethyl)-7,8-dihydropterin + 4-Aminobenzoate <=> Dihydropteroate + H2O (R03066, EC 2.5.1.15). Catalysed by dihydropteroate synthase: CCASEI_12580.
7) From the product of step 5: 6-Hydroxymethyl-7,8-dihydropterin diphosphate => Dihydropteroate. 6-Hydroxymethyl-7,8-dihydropterin diphosphate + 4-Aminobenzoate <=> Diphosphate + Dihydropteroate (R03067, EC 2.5.1.15). Catalysed by dihydropteroate synthase: CCASEI_12580.
8) Dihydropteroate => Dihydrofolate. ATP + Dihydropteroate + L-Glutamate <=> ADP + Orthophosphate + Dihydrofolate (R02237, EC 6.3.2.12, 6.3.2.17). Catalysed by dihydrofolate synthase / folylpolyglutamate synthase: CCASEI_11000.
9) Dihydrofolate <=> Tetrahydrofolate. Tetrahydrofolate + NAD+ <=> Dihydrofolate + NADH + H+ (R00936, EC 1.5.1.3). Catalysed by dihydrofolate reductase: CCASEI_10210. Alternatively: Tetrahydrofolate + NADP+ <=> Dihydrofolate + NADPH + H+ (R00939, EC 1.5.1.3). Catalysed by dihydrofolate reductase: CCASEI_10210.

De novo pyrimidine biosynthesis, glutamine (+ PRPP) => UMP (module M00051, partly present)
1) L-Glutamine => Carbamoyl phosphate. 2 ATP + L-Glutamine + HCO3- + H2O <=> 2 ADP + Orthophosphate + L-Glutamate + Carbamoyl phosphate (R00575, EC 6.3.5.5). Catalysed by carbamoyl-phosphate synthase large subunit: carB (CCASEI_07610); carbamoyl-phosphate synthase small subunit: CCASEI_07615.
2) Carbamoyl phosphate => N-Carbamoyl-L-aspartate. Carbamoyl phosphate + L-Aspartate <=> Orthophosphate + N-Carbamoyl-L-aspartate (R01397, EC 2.1.3.2). Catalysed by aspartate carbamoyltransferase catalytic subunit: pyrB (CCASEI_07625).
3) N-Carbamoyl-L-aspartate => (S)-Dihydroorotate. (S)-Dihydroorotate + H2O <=> N-Carbamoyl-L-aspartate (R01993, EC 3.5.2.3). Catalysed by dihydroorotase: pyrC (CCASEI_07620).
4) (S)-Dihydroorotate => Orotate. (S)-Dihydroorotate + Quinone <=> Orotate + Hydroquinone (R01868, EC 1.3.5.2). Catalysed by dihydroorotate dehydrogenase: CCASEI_07290.
5) Orotate + 5-Phospho-alpha-D-ribose 1-diphosphate => Orotidine 5'-phosphate. Orotidine 5'-phosphate + Diphosphate <=> Orotate + 5-Phospho-alpha-D-ribose 1-diphosphate (R01870, EC 2.4.2.10). Catalysed by orotate phosphoribosyltransferase: pyrE (CCASEI_12830).
6) Orotidine 5'-phosphate => UMP. Orotidine 5'-phosphate <=> UMP + CO2 (R00965, EC 4.1.1.23). Catalysed by orotidine-5'-phosphate decarboxylase: pyrF (CCASEI_07605).

Thiamine biosynthesis, prokaryotes, AIR (+ DXP/glycine) => TMP/TPP (module M00895, partly present)
1) Sulfur-carrier protein => Adenylyl-[sulfur-carrier protein]. Reaction R07459. No gene is listed for this step.
2) Adenylyl-[sulfur-carrier protein] => Thiocarboxy-[sulfur-carrier protein]. Reaction R07461. No gene is listed for this step.
3) New starting compound: Glycine => Iminoglycine. Glycine + Oxygen <=> Iminoglycine + Hydrogen peroxide (R07463, EC 1.4.3.19). Catalysed by glycine oxidase: CCASEI_05090.
4) 1-Deoxy-D-xylulose 5-phosphate + Iminoglycine + Thiocarboxy-[sulfur-carrier protein] => 2-[(2R,5Z)-2-Carboxy-4-methylthiazol-5(2H)-ylidene]ethyl phosphate. 1-Deoxy-D-xylulose 5-phosphate + Iminoglycine + Thiocarboxy-[sulfur-carrier protein] <=> 2-[(2R,5Z)-2-Carboxy-4-methylthiazol-5(2H)-ylidene]ethyl phosphate + Sulfur-carrier protein + 2 H2O (R10247, EC 2.8.1.10). Catalysed by thiazole synthase: thiG (CCASEI_05100).
5) 2-[(2R,5Z)-2-Carboxy-4-methylthiazol-5(2H)-ylidene]ethyl phosphate => 2-(2-Carboxy-4-methylthiazol-5-yl)ethyl phosphate. Reaction R09977. No gene is listed for this step.
6) New starting compound: Aminoimidazole ribotide => 4-Amino-2-methyl-5-(phosphooxymethyl)pyrimidine. Aminoimidazole ribotide + S-Adenosyl-L-methionine <=> 4-Amino-2-methyl-5-(phosphooxymethyl)pyrimidine + 5'-Deoxyadenosine + L-Methionine + Formate + CO (R03472, EC 4.1.99.17). Catalysed by phosphomethylpyrimidine synthase: CCASEI_03790.
7) 4-Amino-2-methyl-5-(phosphooxymethyl)pyrimidine => 4-Amino-5-hydroxymethyl-2-methylpyrimidine diphosphate. ATP + 4-Amino-2-methyl-5-(phosphooxymethyl)pyrimidine <=> ADP + 4-Amino-5-hydroxymethyl-2-methylpyrimidine diphosphate (R04509, EC 2.7.4.7). Catalysed by hydroxymethylpyrimidine/phosphomethylpyrimidine kinase: CCASEI_00620.
8) 4-Amino-5-hydroxymethyl-2-methylpyrimidine diphosphate + 2-(2-Carboxy-4-methylthiazol-5-yl)ethyl phosphate => Thiamin monophosphate. 4-Amino-5-hydroxymethyl-2-methylpyrimidine diphosphate + 2-(2-Carboxy-4-methylthiazol-5-yl)ethyl phosphate <=> Thiamin monophosphate + Diphosphate + CO2 (R10712, EC 2.5.1.3). Catalysed by thiamine-phosphate pyrophosphorylase: CCASEI_00590, thiE (CCASEI_05085).
9) Thiamin monophosphate => Thiamin diphosphate. ATP + Thiamin monophosphate <=> ADP + Thiamin diphosphate (R00617, EC 2.7.4.16). Catalysed by thiamine-monophosphate kinase: CCASEI_08015.

Pantothenate biosynthesis, valine/L-aspartate => pantothenate (module M00119, partly present)
1) L-Valine <=> 3-Methyl-2-oxobutanoic acid. L-Valine + 2-Oxoglutarate <=> 3-Methyl-2-oxobutanoic acid + L-Glutamate (R01214, EC 2.6.1.42). Catalysed by branched-chain amino acid aminotransferase: CCASEI_05335.
2) 3-Methyl-2-oxobutanoic acid => 2-Dehydropantoate. 5,10-Methylenetetrahydrofolate + 3-Methyl-2-oxobutanoic acid + H2O <=> Tetrahydrofolate + 2-Dehydropantoate (R01226, EC 2.1.2.11). Catalysed by 3-methyl-2-oxobutanoate hydroxymethyltransferase: panB (CCASEI_00130).
3) 2-Dehydropantoate => (R)-Pantoate. (R)-Pantoate + NADP+ <=> 2-Dehydropantoate + NADPH + H+ (R02472, EC 1.1.1.169). Catalysed by 2-dehydropantoate 2-reductase: CCASEI_10910.
4) New starting compound: L-Aspartate => beta-Alanine. Reaction R00489. No gene is listed for this step.
5) (R)-Pantoate + beta-Alanine => Pantothenate. ATP + (R)-Pantoate + beta-Alanine <=> AMP + Diphosphate + Pantothenate (R02473, EC 6.3.2.1). Catalysed by pantoate--beta-alanine ligase: panC (CCASEI_00125), CCASEI_12550.

Molybdenum cofactor biosynthesis, GTP => molybdenum cofactor (module M00880, partly present)
1) GTP => (8S)-3',8-Cyclo-7,8-dihydroguanosine 5'-triphosphate. GTP + S-Adenosyl-L-methionine + Reduced acceptor <=> (8S)-3',8-Cyclo-7,8-dihydroguanosine 5'-triphosphate + 5'-Deoxyadenosine + L-Methionine + Acceptor (R09394, EC 4.1.99.22). Catalysed by GTP 3',8-cyclase: moaA (CCASEI_08725).
2) (8S)-3',8-Cyclo-7,8-dihydroguanosine 5'-triphosphate => Precursor Z. (8S)-3',8-Cyclo-7,8-dihydroguanosine 5'-triphosphate + H2O <=> Precursor Z + Diphosphate (R11372, EC 4.6.1.17). Catalysed by cyclic pyranopterin monophosphate synthase: CCASEI_08735.
3) Precursor Z => Molybdopterin. Precursor Z + 2 Thiocarboxy-[sulfur-carrier protein] <=> Molybdopterin + 2 Sulfur-carrier protein (R09395, EC 2.8.1.12). Catalysed by molybdopterin synthase catalytic subunit: CCASEI_01520.
4) Molybdopterin => Adenylated molybdopterin. Reaction R09726. No gene is listed for this step.
5) Adenylated molybdopterin => Molybdoenzyme molybdenum cofactor. Adenylated molybdopterin + Molybdate <=> Molybdoenzyme molybdenum cofactor + AMP + H2O (R09735, EC 2.10.1.1). Catalysed by molybdopterin molybdotransferase: CCASEI_01530, CCASEI_08730, CCASEI_10010.

Further reactions
- Uroporphyrinogen III => Precorrin 2. 2 S-Adenosyl-L-methionine + Uroporphyrinogen III <=> 2 S-Adenosyl-L-homocysteine + Precorrin 2 (R03194, EC 2.1.1.107). Catalysed by uroporphyrin-III C-methyltransferase: CCASEI_10790; uroporphyrinogen III methyltransferase / synthase: CCASEI_02325.
- Precorrin 3A => Precorrin 3B. Precorrin 3A + Oxygen + NADH + H+ <=> Precorrin 3B + NAD+ + H2O (R05217, EC 1.14.13.83). Catalysed by precorrin-3B synthase: CCASEI_07170.
- 3-Ketoglutaryl-[acp] methyl ester => 3-Hydroxyglutaryl-[acp] methyl ester. 3-Ketoglutaryl-[acp] methyl ester + NADPH + H+ <=> 3-Hydroxyglutaryl-[acp] methyl ester + NADP+ (R10116, EC 1.1.1.100). Catalysed by 3-oxoacyl-[acyl-carrier protein] reductase: CCASEI_09950.
- 3-Ketopimeloyl-[acp] methyl ester => 3-Hydroxypimeloyl-[acp] methyl ester. 3-Ketopimeloyl-[acp] methyl ester + NADPH + H+ <=> 3-Hydroxypimeloyl-[acp] methyl ester + NADP+ (R10120, EC 1.1.1.100). Catalysed by 3-oxoacyl-[acyl-carrier protein] reductase: CCASEI_09950.
- 2-Methoxy-6-all-trans-polyprenyl-1,4-benzoquinol => 5-Methoxy-2-methyl-3-(all-trans-polyprenyl)benzene-1,4-diol. S-Adenosyl-L-methionine + 2-Methoxy-6-all-trans-polyprenyl-1,4-benzoquinol <=> S-Adenosyl-L-homocysteine + 5-Methoxy-2-methyl-3-(all-trans-polyprenyl)benzene-1,4-diol (R09737, EC 2.1.1.201). Catalysed by demethylmenaquinone methyltransferase / 2-methoxy-6-polyprenyl-1,4-benzoquinol methylase: ubiE.
- Dimethylbenzimidazole => N1-(5-Phospho-alpha-D-ribosyl)-5,6-dimethylbenzimidazole. Nicotinate D-ribonucleotide + Dimethylbenzimidazole <=> Nicotinate + N1-(5-Phospho-alpha-D-ribosyl)-5,6-dimethylbenzimidazole + H+ (R04148, EC 2.4.2.21). Catalysed by nicotinate-nucleotide--dimethylbenzimidazole phosphoribosyltransferase: CCASEI_05340.
- N1-(5-Phospho-alpha-D-ribosyl)-5,6-dimethylbenzimidazole => alpha-Ribazole. N1-(5-Phospho-alpha-D-ribosyl)-5,6-dimethylbenzimidazole + H2O <=> alpha-Ribazole + Orthophosphate (R04594, EC 3.1.3.73). Catalysed by ribonuclease H / adenosylcobalamin/alpha-ribazole phosphatase: CCASEI_05170.
- D-Fructose 6-phosphate => D-Mannose 6-phosphate. D-Mannose 6-phosphate <=> D-Fructose 6-phosphate (R00772, EC 5.3.1.8). Catalysed by mannose-6-phosphate isomerase: CCASEI_10780.
- D-Mannose 1-phosphate => GDP-mannose. GTP + D-Mannose 1-phosphate <=> Diphosphate + GDP-mannose (R00885, EC 2.7.7.13). Catalysed by mannose-1-phosphate guanylyltransferase: CCASEI_10835.
- D-Glucose 1-phosphate => UDP-glucose. UTP + D-Glucose 1-phosphate <=> Diphosphate + UDP-glucose (R00289, EC 2.7.7.9). Catalysed by UTP--glucose-1-phosphate uridylyltransferase: CCASEI_04785, CCASEI_10015.
- UDP-glucose => UDP-glucuronate. UDP-glucose + H2O + 2 NAD+ <=> UDP-glucuronate + 2 NADH + 2 H+ (R00286, EC 1.1.1.22). Catalysed by UDPglucose 6-dehydrogenase: CCASEI_13015.
- 2-Oxo-3-hydroxy-4-phosphobutanoate <=> O-Phospho-4-hydroxy-L-threonine. O-Phospho-4-hydroxy-L-threonine + 2-Oxoglutarate <=> 2-Oxo-3-hydroxy-4-phosphobutanoate + L-Glutamate (R05085, EC 2.6.1.52). Catalysed by phosphoserine aminotransferase: CCASEI_10270.
- Dethiobiotin => Biotin. Dethiobiotin + Sulfur donor + 2 S-Adenosyl-L-methionine + 2 e- + 2 H+ <=> Biotin + 2 L-Methionine + 2 5'-Deoxyadenosine (R01078, EC 2.8.1.6). Catalysed by biotin synthase: CCASEI_00910.
- 3-Aminopropanal => beta-Alanine. 3-Aminopropanal + NAD+ + H2O <=> beta-Alanine + NADH + H+ (R00904, EC 1.2.1.3). Catalysed by aldehyde dehydrogenase (NAD+): CCASEI_03125.
- D-Ribose 5-phosphate + D-Glyceraldehyde 3-phosphate + L-Glutamine => Pyridoxal phosphate. D-Ribose 5-phosphate + D-Glyceraldehyde 3-phosphate + L-Glutamine <=> Pyridoxal phosphate + L-Glutamate + 3 H2O + Orthophosphate (R10089, EC 4.3.3.6). Catalysed by pyridoxal 5'-phosphate synthase pdxS subunit: CCASEI_01570.
- Chorismate => 4-Amino-4-deoxychorismate. Chorismate + L-Glutamine <=> 4-Amino-4-deoxychorismate + L-Glutamate (R01716, EC 2.6.1.85). Catalysed by para-aminobenzoate synthetase: CCASEI_13145.
- 4-Amino-4-deoxychorismate => 4-Aminobenzoate. 4-Amino-4-deoxychorismate <=> 4-Aminobenzoate + Pyruvate (R05553, EC 4.1.3.38). Catalysed by 4-amino-4-deoxychorismate lyase: CCASEI_12175.
- Phylloquinone => Phylloquinol. Phylloquinone + NADH + H+ <=> Phylloquinol + NAD+ (R03816, EC 1.6.5.2). Catalysed by NAD(P)H dehydrogenase (quinone): CCASEI_07780.
- Heme => Heme O. Heme + H2O + trans,trans-Farnesyl diphosphate <=> Heme O + Diphosphate (R07411, EC 2.5.1.141). Catalysed by heme o synthase: CCASEI_07460.
- Heme O => Heme A. Heme O + H2O + 2 Acceptor <=> Heme A + 2 Reduced acceptor (R07412, EC 1.17.99.9). Catalysed by heme a synthase: CCASEI_07450.
- GTP => 7,8-Dihydroneopterin 3'-triphosphate. GTP + H2O <=> 7,8-Dihydroneopterin 3'-triphosphate + Formate (R00424, EC 3.5.4.16). Catalysed by GTP cyclohydrolase IA: folE (CCASEI_12585).
- 4-Methyl-5-(2-phosphooxyethyl)thiazole + 4-Amino-5-hydroxymethyl-2-methylpyrimidine diphosphate => Thiamin monophosphate. 4-Amino-5-hydroxymethyl-2-methylpyrimidine diphosphate + 4-Methyl-5-(2-phosphooxyethyl)thiazole <=> Diphosphate + Thiamin monophosphate (R03223, EC 2.5.1.3). Catalysed by thiamine-phosphate pyrophosphorylase: CCASEI_00590, thiE.
- Menaquinone => Menaquinol. Menaquinone + H+ + NADH <=> Menaquinol + NAD+ (R02964, EC 1.6.5.2). Catalysed by NAD(P)H dehydrogenase (quinone): CCASEI_07780.
- NAD+ => NADP+. ATP + NAD+ <=> ADP + NADP+ (R00104, EC 2.7.1.23). Catalysed by NAD+ kinase: ppnK (CCASEI_07710).
- Dihydrofolate <=> Folate. Dihydrofolate + NAD+ <=> Folate + NADH + H+ (R02235, EC 1.5.1.3). Catalysed by dihydrofolate reductase: CCASEI_10210.
- Folate => Tetrahydrofolate. Tetrahydrofolate + 2 NAD+ <=> Folate + 2 NADH + 2 H+ (R00937, EC 1.5.1.3). Catalysed by dihydrofolate reductase: CCASEI_10210.
- Tetrahydrofolate <=> THF-L-glutamate. ATP + Tetrahydrofolate + L-Glutamate <=> ADP + Orthophosphate + THF-L-glutamate (R00942, EC 6.3.2.17). Catalysed by dihydrofolate synthase / folylpolyglutamate synthase: CCASEI_11000.
- Folate => Tetrahydrofolate. Tetrahydrofolate + 2 NADP+ <=> Folate + 2 NADPH + 2 H+ (R00940, EC 1.5.1.3). Catalysed by dihydrofolate reductase: CCASEI_10210.
- Dihydrofolate <=> Folate. Dihydrofolate + NADP+ <=> Folate + NADPH + H+ (R02236, EC 1.5.1.3). Catalysed by dihydrofolate reductase: CCASEI_10210.
- Thiamine => 5-(2-Hydroxyethyl)-4-methylthiazole + 4-Amino-5-hydroxymethyl-2-methylpyrimidine. Thiamine + H2O <=> 4-Amino-5-hydroxymethyl-2-methylpyrimidine + 5-(2-Hydroxyethyl)-4-methylthiazole + H+ (R02133, EC 3.5.99.2). Catalysed by thiaminase (transcriptional activator TenA): CCASEI_00610, CCASEI_00615.
- 4-Amino-5-hydroxymethyl-2-methylpyrimidine => 4-Amino-2-methyl-5-(phosphooxymethyl)pyrimidine. ATP + 4-Amino-5-hydroxymethyl-2-methylpyrimidine <=> ADP + 4-Amino-2-methyl-5-(phosphooxymethyl)pyrimidine (R03471, EC 2.7.1.49). Catalysed by hydroxymethylpyrimidine/phosphomethylpyrimidine kinase: CCASEI_00620.
- 5-(2-Hydroxyethyl)-4-methylthiazole => 4-Methyl-5-(2-phosphooxyethyl)thiazole. ATP + 5-(2-Hydroxyethyl)-4-methylthiazole <=> ADP + 4-Methyl-5-(2-phosphooxyethyl)thiazole (R04448, EC 2.7.1.50). Catalysed by hydroxyethylthiazole kinase: CCASEI_00585.
- Enzyme N6-(dihydrolipoyl)lysine <=> Enzyme N6-(lipoyl)lysine. Enzyme N6-(dihydrolipoyl)lysine + NAD+ <=> Enzyme N6-(lipoyl)lysine + NADH + H+ (R07618, EC 1.8.1.4). Catalysed by dihydrolipoyl dehydrogenase: CCASEI_02080.
- Pyridoxal <=> Pyridoxal phosphate. ATP + Pyridoxal <=> ADP + Pyridoxal phosphate (R00174, EC 2.7.1.35). Catalysed by pyridoxine kinase: CCASEI_04540.
- L-Methionine => S-Adenosyl-L-methionine. Orthophosphate + Diphosphate + S-Adenosyl-L-methionine <=> ATP + L-Methionine + H2O (R00177, EC 2.5.1.6). Catalysed by S-adenosylmethionine synthetase: CCASEI_07580.
- Nicotinamide => Nicotinate. Nicotinamide + H2O <=> Nicotinate + Ammonia (R01268, EC 3.5.1.19). Catalysed by nicotinamidase/pyrazinamidase: CCASEI_05030.
- Nicotinate => Nicotinate D-ribonucleotide. Nicotinate D-ribonucleotide + Diphosphate + ADP + Orthophosphate <=> Nicotinate + 5-Phospho-alpha-D-ribose 1-diphosphate + ATP + H2O + H+ (R01724, EC 6.3.4.21). Catalysed by nicotinate phosphoribosyltransferase: CCASEI_11440.
- Pyridoxine <=> Pyridoxine phosphate. ATP + Pyridoxine <=> ADP + Pyridoxine phosphate (R01909, EC 2.7.1.35). Catalysed by pyridoxine kinase: CCASEI_04540.
- L-Cysteine => [Enzyme]-S-sulfanylcysteine. [Enzyme]-cysteine + L-Cysteine <=> [Enzyme]-S-sulfanylcysteine + L-Alanine (R07460, EC 2.8.1.7). Catalysed by cysteine desulfurase: CCASEI_08540.
- Octanoic acid => [Lipoyl-carrier protein E2]-N6-octanoyl-L-lysine. ATP + Octanoic acid + Lipoyl-carrier protein E2 <=> [Lipoyl-carrier protein E2]-N6-octanoyl-L-lysine + AMP + Diphosphate (R12429, EC 6.3.1.20). Catalysed by lipoate---protein ligase: CCASEI_06570.
- 7,8-Dihydrobiopterin => Tetrahydrobiopterin. Tetrahydrobiopterin + NADP+ <=> 7,8-Dihydrobiopterin + NADPH + H+ (R11765, EC 1.5.1.3). Catalysed by dihydrofolate reductase: CCASEI_10210.
- THF-polyglutamate <=> THF-polyglutamate. ATP + THF-polyglutamate(n) + L-Glutamate <=> ADP + Orthophosphate + THF-polyglutamate(n+1) (R04241, EC 6.3.2.17). Catalysed by dihydrofolate synthase / folylpolyglutamate synthase: CCASEI_11000.

Modules complete in this genome
- Adenine ribonucleotide biosynthesis, IMP => ADP,ATP (M00049)
- Pyrimidine ribonucleotide biosynthesis, UMP => UDP/UTP,CDP/CTP (M00052)
- C1-unit interconversion, prokaryotes (M00140)
- NAD biosynthesis, aspartate => quinolinate => NAD (M00115)
- Coenzyme A biosynthesis, pantothenate => CoA (M00120)
- Lipoic acid biosynthesis, plants and bacteria, octanoyl-ACP => dihydrolipoyl-E2/H (M00881)
- Heme biosynthesis, bacteria, glutamyl-tRNA => coproporphyrin III => heme (M00926)
